Model Exported from COBRA Toolbox (hongzhonglu/yeast_GEM_multi_omics_analysis): Transport [c, g]
Organism: Saccharomyces cerevisiae S288C
13 reactions and 1 gene.

1. GDP-mannose antiport
   GDP-alpha-D-mannose (s_0743) + GMP (s_0783) -> GDP-alpha-D-mannose (s_0744) + GMP (s_0782)  (cytoplasm)
   Genes: VRG4 [YGL225W]

2. GDP-alpha-D-mannose transport
   GDP-alpha-D-mannose (s_0743) <-> GDP-alpha-D-mannose (s_0744)  (cytoplasm)
   Genes: VRG4 [YGL225W]

3. GDP transport
   GDP (s_0740) <-> GDP (s_0739)  (cytoplasm)

4. H+ diffusion
   H+ (s_0794) <-> H+ (s_0797)  (cytoplasm)

5. water diffusion
   H2O (s_0803) <-> H2O (s_0806)  (cytoplasm)

6. ceramide transport
   ceramide backbone (s_3721) -> ceramide backbone (s_3722)  (cytoplasm)
   Note: pseudo-reaction part of the SLIMEr formalism (PR #112); units in mg/gDWh

7. inositol phosphomannosylinositol phosphoceramide transport
   inositol phosphomannosylinositol phosphoceramide backbone (s_0859) -> inositol phosphomannosylinositol phosphoceramide backbone (s_3723)  (cytoplasm)
   Note: pseudo-reaction part of the SLIMEr formalism (PR #112); units in mg/gDWh

8. inositol-P-ceramide transport
   inositol-P-ceramide backbone (s_0892) -> inositol-P-ceramide backbone (s_3724)  (cytoplasm)
   Note: pseudo-reaction part of the SLIMEr formalism (PR #112); units in mg/gDWh

9. mannosylinositol phosphorylceramide transport
   mannosylinositol phosphorylceramide backbone (s_1114) -> mannosylinositol phosphorylceramide backbone (s_3725)  (cytoplasm)
   Note: pseudo-reaction part of the SLIMEr formalism (PR #112); units in mg/gDWh

10. phosphate transport
   phosphate (s_1322) <-> phosphate (s_1325)  (cytoplasm)

11. UDP transport
   UDP (s_1538) <-> UDP (s_1539)  (cytoplasm)
   Note: added after Gapfilling (PR #185); unknown transporter

12. UMP transport
   UMP (s_1545) <-> UMP (s_1546)  (cytoplasm)

13. UDP-N-acetyl-alpha-D-glucosamine transport
   UDP-N-acetyl-alpha-D-glucosamine (s_1544) <-> UDP-N-acetyl-alpha-D-glucosamine (s_4025)  (cytoplasm)